243273.25 (emmamglass/ProbioticsAndWomensHealth): Propanoate metabolism
Organism: Mycoplasmoides genitalium G37
4 reactions and 3 genes.
The model file names no subsystems; reactions are grouped by the subsystem or pathway that their identifiers have in BiGG, VMH, KEGG or MetaCyc, so a group may be only a fragment of its pathway.
Identifiers like mge:MG_357 are KEGG genes, often of other species, which seem to stand in for this genome's matching genes.

reaction | equation | compartment | EC | gene rule | PMID
ATP:propanoate phosphotransferase | Propionate + ATP ⇌ Propionyl phosphate + ADP | cytosol | 2.7.2.1, 2.7.2.15 | mge:MG_357 | -
PTAALT-RXN | Propionyl-CoA + Phosphate ⇌ CoA + Propionyl phosphate | cytosol | 2.3.1.-, 2.3.1.222, 2.3.1.8 | mge:MG_299 | -
2-Hydroxybutyrate:NAD+ oxidoreductase | 2-Hydroxybutyrate + NAD ⇌ 2-Oxobutyrate + NADH + H+ | cytosol | 1.1.1.27 | mge:MG_460 | -
3-Oxopropanoate:Nadp+ Oxidoreductase (Coa-Malonylating) | 3-Oxopropanoate + NADP + CoA ⇌ NADPH + H+ + Malonyl-CoA | cytosol | 1.2.1.-, 1.2.1.18, 1.2.1.75 | - | -